Taurine and hypotaurine metabolism - Enterobacter hormaechei subsp. xiangfangensis
KEGG pathway exf00430
Organism: Enterobacter hormaechei subsp. xiangfangensis (Prokaryotes > Bacteria > Enterobacteria > Enterobacter)
Genes are placed on KEGG's reference pathway by orthology. The organism may not use every step.
Class: Metabolism > Metabolism of other amino acids

## Phosphate acetyltransferase-acetate kinase pathway, acetyl-CoA => acetate (module M00579, complete in this genome)
(1) Acetyl-CoA <=> Acetyl phosphate. Acetyl-CoA + Orthophosphate <=> CoA + Acetyl phosphate (R00230, EC 2.3.1.8). Catalysed by phosphate acetyltransferase: BFV63_15220.
(2) Acetyl phosphate <=> Acetate. ATP + Acetate <=> ADP + Acetyl phosphate (R00315, EC 2.7.2.1). Catalysed by acetate kinase: BFV63_15215.

## Further reactions
Taurine => 5-L-Glutamyl-taurine. (5-L-Glutamyl)-peptide + Taurine <=> Peptide + 5-L-Glutamyl-taurine (R01687, EC 2.3.2.2). Catalysed by gamma-glutamyltranspeptidase / glutathione hydrolase: BFV63_20645.
Taurine => Aminoacetaldehyde + Sulfite. Taurine + 2-Oxoglutarate + Oxygen <=> Sulfite + Aminoacetaldehyde + Succinate + CO2 (R05320, EC 1.14.11.17). Catalysed by taurine dioxygenase: BFV63_04595.

## Modules complete in this genome
Phosphate acetyltransferase-acetate kinase pathway, acetyl-CoA => acetate (M00579)
